One subsystem of TRUNC_050 (petemeng/metagenomics-best-practices), a genome-scale metabolic model of an organism or community that the file does not name: 7 reactions and 2 genes.

reaction | equation | compartment | EC | gene rule | PMID
L-Aspartate:2-oxoglutarate aminotransferase | 2-Oxoglutarate + L-Aspartate ⇌ L-Glutamate + Oxaloacetate | cytosol | 2.6.1.1, 2.6.1.57, 2.6.1.27 | TRUNC_050__k141_49171_5 or TRUNC_050__k141_55353_4 | -
L-Phenylalanine:2-oxoglutarate aminotransferase | 2-Oxoglutarate + L-Phenylalanine ⇌ L-Glutamate + Phenylpyruvate | cytosol | 2.6.1.1, 2.6.1.57, 2.6.1.27 | TRUNC_050__k141_49171_5 or TRUNC_050__k141_55353_4 | -
L-Tyrosine:2-oxoglutarate aminotransferase | 2-Oxoglutarate + L-Tyrosine ⇌ L-Glutamate + p-hydroxyphenylpyruvate | cytosol | 2.6.1.1, 2.6.1.57, 2.6.1.27 | TRUNC_050__k141_49171_5 or TRUNC_050__k141_55353_4 | -
L-Cysteine:2-oxoglutarate aminotransferase | 2-Oxoglutarate + L-Cysteine ⇌ L-Glutamate + Mercaptopyruvate | cytosol | 2.6.1.1, 2.6.1.57, 2.6.1.27 | TRUNC_050__k141_49171_5 or TRUNC_050__k141_55353_4 | -
L-Cysteate:2-oxoglutarate aminotransferase | 2-Oxoglutarate + L-Cysteate ⇌ L-Glutamate + 3-Sulfopyruvate | cytosol | 2.6.1.1, 2.6.1.57, 2.6.1.27 | TRUNC_050__k141_49171_5 or TRUNC_050__k141_55353_4 | -
3-Sulfino-L-alanine:2-oxoglutarate aminotransferase | 2-Oxoglutarate + 3-Sulfinoalanine ⇌ L-Glutamate + 3-Sulfinopyruvate | cytosol | 2.6.1.1, 2.6.1.57, 2.6.1.27 | TRUNC_050__k141_49171_5 or TRUNC_050__k141_55353_4 | -
L-erythro-4-Hydroxyglutamate:2-oxoglutarate aminotransferase | 2-Oxoglutarate + (2S,4R)-2-amino-4-hydroxypentanedioate ⇌ L-Glutamate + (2R)-2-hydroxy-4-oxopentanedioate | cytosol | 2.6.1.1, 2.6.1.57, 2.6.1.27 | TRUNC_050__k141_49171_5 or TRUNC_050__k141_55353_4 | -

Genes: TRUNC_050__k141_49171_5, TRUNC_050__k141_55353_4

Subsystem: L-aspartate biosynthesis